# Chlorocyclohexane and chlorobenzene degradation - Acetobacter pasteurianus IFO 3283-12
KEGG pathway apg00361
Organism: Acetobacter pasteurianus IFO 3283-12 (Prokaryotes > Bacteria > Alphaproteobacteria > Acetobacter)
The steps and any description are KEGG's general ones. This genome's genes are matched to them by orthology.
Only part of this genome's gene assignments is listed here.
Class: Metabolism > Xenobiotics biodegradation and metabolism

Reactions
* 2,5-Dichloro-carboxymethylenebut-2-en-4-olide => 2,5-Dichloro-4-oxohex-2-enedioate. 2,5-Dichloro-carboxymethylenebut-2-en-4-olide + H2O <=> 2,5-Dichloro-4-oxohex-2-enedioate (R06835, EC 3.1.1.45). Catalysed by carboxymethylenebutenolidase: APA12_17850.
* cis-2-Chloro-4-carboxymethylenebut-2-en-1,4-olide => 2-Chloromaleylacetate. cis-2-Chloro-4-carboxymethylenebut-2-en-1,4-olide + H2O <=> 2-Chloromaleylacetate (R05511, EC 3.1.1.45). Catalysed by carboxymethylenebutenolidase: APA12_17850.
* trans-4-Carboxymethylenebut-2-en-4-olide => 2-Maleylacetate. trans-4-Carboxymethylenebut-2-en-4-olide + H2O <=> 2-Maleylacetate (R06838, EC 3.1.1.45). Catalysed by carboxymethylenebutenolidase: APA12_17850.
* cis-4-Carboxymethylenebut-2-en-4-olide => 2-Maleylacetate. cis-4-Carboxymethylenebut-2-en-4-olide + H2O <=> 2-Maleylacetate (R03893, EC 3.1.1.45). Catalysed by carboxymethylenebutenolidase: APA12_17850.
* Protoanemonin => cis-Acetylacrylate. Protoanemonin + H2O <=> cis-Acetylacrylate (R05510, EC 3.1.1.45). Catalysed by carboxymethylenebutenolidase: APA12_17850.
* 2,3,5-Trichlorodienelactone => 2,3,5-Trichloromaleylacetate. 2,3,5-Trichlorodienelactone + H2O <=> 2,3,5-Trichloromaleylacetate (R09136, EC 3.1.1.45). Catalysed by carboxymethylenebutenolidase: APA12_17850.
